2807624.3 (emmamglass/PATHGENN): Taurine and hypotaurine metabolism
Organism: Staphylococcus sp. SM9054
3 reactions and 4 genes.
The model file names no subsystems; reactions are grouped by the subsystem or pathway that their identifiers have in BiGG, VMH, KEGG or MetaCyc, so a group may be only a fragment of its pathway.
Gene identifiers with a prefix, such as sau:SA1533, appear to be sequence matches in KEGG and can belong to other species.

- ATP + Acetate <-> Acetylphosphate + ADP in the cytosol. Acetate Kinase (Ec:2.7.2.1) (EC 2.7.2.15), encoded by sau:SA1533.
- Phosphate + Acetyl-CoA <-> CoA + Acetylphosphate in the cytosol. Acetyl-Coa:Phosphate Acetyltransferase (EC 2.3.1.8), encoded by orh:Ornrh_2294 or sam:MW0543.
- (5-L-Glutamyl)-peptide + Taurine <-> 5-Glutamyl-taurine + Peptide in the cytosol. (5-L-Glutamyl)-Peptide:Taurine 5-Glutamyltransferase (EC 2.3.2.2), encoded by sau:SA0202.

Genes: sau:SA1533, orh:Ornrh_2294, sam:MW0543, sau:SA0202